Pathway: 2-Oxocarboxylic acid metabolism - Pseudomonas cucumis
KEGG pathway pcuc01210
Organism: Pseudomonas cucumis (Prokaryotes > Bacteria > other Gammaproteobacteria > Pseudomonas)
Genes are placed on KEGG's reference pathway by orthology. The organism may not use every step.
Only part of this genome's gene assignments is listed here.
Class: Pathway map

2-Oxocarboxylic acids, also called 2-oxo acids and alpha-keto acids, are the most elementary set of metabolites that includes pyruvate (2-oxopropanoate), 2-oxobutanoate, oxaloacetate (2-oxosuccinate) and 2-oxoglutarate. This diagram illustrates the architecture of chain extension and modification reaction modules for 2-oxocarboxylic acids. The chain extension module RM001 is a tricarboxylic pathway where acetyl-CoA derived carbon is used to extend the chain length by one. The chain modification modules RM002 (including RM032) and RM033, together with a reductive amination step (RC00006 or RC00036), generate basic and branched-chain amino acids, respectively. The modification module RM030 is used in the biosynthesis of glucosinolates, a class of plant secondary metabolites, for conversion to oxime followed by addition of thio-glucose moiety. Furthermore, the chain extension from 2-oxoadipate to 2-oxosuberate is followed by coenzyme B biosynthesis in methonogenic archaea.

Valine/isoleucine biosynthesis, pyruvate => valine / 2-oxobutanoate => isoleucine (module M00019, complete in this genome)
1) Pyruvate => (S)-2-Acetolactate. (S)-2-Acetolactate + CO2 <=> 2 Pyruvate (R00226, EC 2.2.1.6). Catalysed by acetolactate synthase I/II/III large subunit: PSH97_21935, PSH97_23600; acetolactate synthase I/III small subunit: ilvN (PSH97_23595).
2) (S)-2-Acetolactate <=> 3-Hydroxy-3-methyl-2-oxobutanoic acid (R05071, EC 1.1.1.86). Catalysed by ketol-acid reductoisomerase: ilvC (PSH97_23590).
3) 3-Hydroxy-3-methyl-2-oxobutanoic acid => (R)-2,3-Dihydroxy-3-methylbutanoate. (R)-2,3-Dihydroxy-3-methylbutanoate + NADP+ <=> 3-Hydroxy-3-methyl-2-oxobutanoic acid + NADPH + H+ (R04440, EC 1.1.1.86). Catalysed by ketol-acid reductoisomerase: ilvC.
- Alternative to steps 2-3: (S)-2-Acetolactate => (R)-2,3-Dihydroxy-3-methylbutanoate. (R)-2,3-Dihydroxy-3-methylbutanoate + NADP+ <=> (S)-2-Acetolactate + NADPH + H+ (R04439, EC 1.1.1.86). Catalysed by ketol-acid reductoisomerase: ilvC.
4) (R)-2,3-Dihydroxy-3-methylbutanoate => 3-Methyl-2-oxobutanoic acid. (R)-2,3-Dihydroxy-3-methylbutanoate <=> 3-Methyl-2-oxobutanoic acid + H2O (R04441, EC 4.2.1.9). Catalysed by dihydroxy-acid dehydratase: ilvD (PSH97_26525).
5) 3-Methyl-2-oxobutanoic acid <=> L-Valine. L-Valine + 2-Oxoglutarate <=> 3-Methyl-2-oxobutanoic acid + L-Glutamate (R01214, EC 2.6.1.42). Catalysed by branched-chain amino acid aminotransferase: PSH97_12235.
6) New starting compound: 2-Oxobutanoate => (S)-2-Aceto-2-hydroxybutanoate. Pyruvate + 2-Oxobutanoate <=> (S)-2-Aceto-2-hydroxybutanoate + CO2 (R08648, EC 2.2.1.6). Catalysed by acetolactate synthase I/II/III large subunit: PSH97_21935, PSH97_23600; acetolactate synthase I/III small subunit: ilvN.
7) (S)-2-Aceto-2-hydroxybutanoate <=> (R)-3-Hydroxy-3-methyl-2-oxopentanoate (R05069, EC 1.1.1.86). Catalysed by ketol-acid reductoisomerase: ilvC.
8) (R)-3-Hydroxy-3-methyl-2-oxopentanoate => (R)-2,3-Dihydroxy-3-methylpentanoate. (R)-2,3-Dihydroxy-3-methylpentanoate + NADP+ <=> (R)-3-Hydroxy-3-methyl-2-oxopentanoate + NADPH + H+ (R05068, EC 1.1.1.86). Catalysed by ketol-acid reductoisomerase: ilvC.
9) (R)-2,3-Dihydroxy-3-methylpentanoate => (S)-3-Methyl-2-oxopentanoic acid. (R)-2,3-Dihydroxy-3-methylpentanoate <=> (S)-3-Methyl-2-oxopentanoic acid + H2O (R05070, EC 4.2.1.9). Catalysed by dihydroxy-acid dehydratase: ilvD.
10) (S)-3-Methyl-2-oxopentanoic acid <=> L-Isoleucine. L-Isoleucine + 2-Oxoglutarate <=> (S)-3-Methyl-2-oxopentanoic acid + L-Glutamate (R02199, EC 2.6.1.42). Catalysed by branched-chain amino acid aminotransferase: PSH97_12235.

Citrate cycle, first carbon oxidation, oxaloacetate => 2-oxoglutarate (module M00010, complete in this genome)
1) Oxaloacetate + Acetyl-CoA => Citrate. Citrate + CoA <=> Acetyl-CoA + H2O + Oxaloacetate (R00351, EC 2.3.3.1, 2.3.3.5). Catalysed by citrate synthase: gltA (PSH97_08290); 2-methylcitrate synthase: prpC (PSH97_09155).
2) Citrate => Isocitrate. Citrate <=> cis-Aconitate + H2O (R01325, EC 4.2.1.3). Catalysed by aconitate hydratase 2 / 2-methylisocitrate dehydratase: acnB (PSH97_12580); aconitate hydratase A / 2-methylisocitrate dehydratase: acnA (PSH97_09490). Then: Isocitrate <=> cis-Aconitate + H2O (R01900, EC 4.2.1.3). Catalysed by aconitate hydratase 2 / 2-methylisocitrate dehydratase: acnB; aconitate hydratase A / 2-methylisocitrate dehydratase: acnA. Alternatively: Citrate <=> Isocitrate (R01324, EC 4.2.1.3). Catalysed by aconitate hydratase 2 / 2-methylisocitrate dehydratase: acnB; aconitate hydratase A / 2-methylisocitrate dehydratase: acnA.
3) Isocitrate => 2-Oxoglutarate. Isocitrate + NADP+ <=> Oxalosuccinate + NADPH + H+ (R01899, EC 1.1.1.42). Catalysed by isocitrate dehydrogenase: icd (PSH97_18340), PSH97_18345. Then: Oxalosuccinate <=> 2-Oxoglutarate + CO2 (R00268, EC 1.1.1.42). Catalysed by isocitrate dehydrogenase: icd, PSH97_18345. Alternatively: Isocitrate + NADP+ <=> 2-Oxoglutarate + CO2 + NADPH + H+ (R00267, EC 1.1.1.42). Catalysed by isocitrate dehydrogenase: icd, PSH97_18345.

Ornithine biosynthesis, glutamate => ornithine (module M00028, complete in this genome)
1) L-Glutamate => N-Acetyl-L-glutamate. Acetyl-CoA + L-Glutamate <=> CoA + N-Acetyl-L-glutamate (R00259, EC 2.3.1.1). Catalysed by glutamate N-acetyltransferase / amino-acid N-acetyltransferase: argJ (PSH97_21590); amino-acid N-acetyltransferase: argA (PSH97_26820).
2) N-Acetyl-L-glutamate => N-Acetyl-L-glutamate 5-phosphate. ATP + N-Acetyl-L-glutamate <=> ADP + N-Acetyl-L-glutamate 5-phosphate (R02649, EC 2.7.2.8). Catalysed by acetylglutamate kinase: argB (PSH97_27445).
3) N-Acetyl-L-glutamate 5-phosphate => N-Acetyl-L-glutamate 5-semialdehyde. N-Acetyl-L-glutamate 5-semialdehyde + Orthophosphate + NADP+ <=> N-Acetyl-L-glutamate 5-phosphate + NADPH + H+ (R03443, EC 1.2.1.38). Catalysed by N-acetyl-gamma-glutamyl-phosphate reductase: argC (PSH97_25280).
4) N-Acetyl-L-glutamate 5-semialdehyde => N-Acetylornithine. N-Acetylornithine + 2-Oxoglutarate <=> N-Acetyl-L-glutamate 5-semialdehyde + L-Glutamate (R02283, EC 2.6.1.11). Catalysed by acetylornithine/N-succinyldiaminopimelate aminotransferase: PSH97_04755.
5) N-Acetylornithine => L-Ornithine. N-Acetylornithine + H2O <=> Acetate + L-Ornithine (R00669, EC 3.5.1.16). Catalysed by acetylornithine deacetylase: argE (PSH97_15595), argE (PSH97_26825). Alternatively: N-Acetylornithine + L-Glutamate <=> L-Ornithine + N-Acetyl-L-glutamate (R02282, EC 2.3.1.35). Catalysed by glutamate N-acetyltransferase / amino-acid N-acetyltransferase: argJ.

Leucine biosynthesis, 2-oxoisovalerate => 2-oxoisocaproate (module M00432, complete in this genome)
1) 3-Methyl-2-oxobutanoic acid + Acetyl-CoA => alpha-Isopropylmalate. alpha-Isopropylmalate + CoA <=> Acetyl-CoA + 3-Methyl-2-oxobutanoic acid + H2O (R01213, EC 2.3.3.13). Catalysed by 2-isopropylmalate synthase: leuA (PSH97_22565).
2) alpha-Isopropylmalate => (2R,3S)-3-Isopropylmalate. alpha-Isopropylmalate <=> 2-Isopropylmaleate + H2O (R03968, EC 4.2.1.33). Catalysed by 3-isopropylmalate/(R)-2-methylmalate dehydratase large subunit: leuC (PSH97_09940); 3-isopropylmalate/(R)-2-methylmalate dehydratase small subunit: leuD (PSH97_09945). Then: (2R,3S)-3-Isopropylmalate <=> 2-Isopropylmaleate + H2O (R04001, EC 4.2.1.33). Catalysed by 3-isopropylmalate/(R)-2-methylmalate dehydratase large subunit: leuC; 3-isopropylmalate/(R)-2-methylmalate dehydratase small subunit: leuD.
3) (2R,3S)-3-Isopropylmalate => 4-Methyl-2-oxopentanoate. (2R,3S)-3-Isopropylmalate + NAD+ <=> (2S)-2-Isopropyl-3-oxosuccinate + NADH + H+ (R04426, EC 1.1.1.85). Catalysed by 3-isopropylmalate dehydrogenase: leuB (PSH97_09955). Then: 4-Methyl-2-oxopentanoate + CO2 <=> (2S)-2-Isopropyl-3-oxosuccinate (R01652). Non-enzymatic.

Ectoine biosynthesis, aspartate => ectoine (module M00033, partly present)
1) L-Aspartate => 4-Phospho-L-aspartate. ATP + L-Aspartate <=> ADP + 4-Phospho-L-aspartate (R00480, EC 2.7.2.4). Catalysed by aspartate kinase: PSH97_07190.
2) 4-Phospho-L-aspartate => L-Aspartate 4-semialdehyde. L-Aspartate 4-semialdehyde + Orthophosphate + NADP+ <=> 4-Phospho-L-aspartate + NADPH + H+ (R02291, EC 1.2.1.11). Catalysed by aspartate-semialdehyde dehydrogenase: asd (PSH97_09960).
3) L-Aspartate 4-semialdehyde => L-2,4-Diaminobutanoate. L-Glutamate + L-Aspartate 4-semialdehyde <=> 2-Oxoglutarate + L-2,4-Diaminobutanoate (R06977, EC 2.6.1.76). Catalysed by diaminobutyrate-2-oxoglutarate transaminase: PSH97_19540.
4) L-2,4-Diaminobutanoate => N(gamma)-Acetyldiaminobutyrate. Reaction R06978.
5) N(gamma)-Acetyldiaminobutyrate => Ectoine. Reaction R06979.

Isoleucine biosynthesis, pyruvate => 2-oxobutanoate (module M00535, partly present)
1) Pyruvate => (R)-2-Methylmalate. Reaction R07399.
2) (R)-2-Methylmalate => 2-Methylmaleate. (R)-2-Methylmalate <=> 2-Methylmaleate + H2O (R03896, EC 4.2.1.35). Catalysed by 3-isopropylmalate/(R)-2-methylmalate dehydratase large subunit: leuC; 3-isopropylmalate/(R)-2-methylmalate dehydratase small subunit: leuD.
3) 2-Methylmaleate => D-erythro-3-Methylmalate. 2-Methylmaleate + H2O <=> D-erythro-3-Methylmalate (R03898, EC 4.2.1.35). Catalysed by 3-isopropylmalate/(R)-2-methylmalate dehydratase large subunit: leuC; 3-isopropylmalate/(R)-2-methylmalate dehydratase small subunit: leuD.
4) D-erythro-3-Methylmalate => 2-Oxobutanoate. 2-Oxobutanoate + CO2 + NADH + H+ <=> D-erythro-3-Methylmalate + NAD+ (R00994, EC 1.1.1.85). Catalysed by 3-isopropylmalate dehydrogenase: leuB.

Further reactions
- 2-Oxoglutarate <=> L-Glutamate. L-Alanine + 2-Oxoglutarate <=> Pyruvate + L-Glutamate (R00258, EC 2.6.1.2). Catalysed by alanine-synthesizing transaminase: PSH97_19810.
- Links 2-Oxoglutarate + L-Phenylalanine and L-Glutamate + Phenylpyruvate. L-Phenylalanine + 2-Oxoglutarate <=> Phenylpyruvate + L-Glutamate (R00694, EC 2.6.1.1). Catalysed by aspartate aminotransferase: PSH97_07750.
- Links 2-Oxoglutarate + L-Tyrosine and L-Glutamate + 3-(4-Hydroxyphenyl)pyruvate. L-Tyrosine + 2-Oxoglutarate <=> 3-(4-Hydroxyphenyl)pyruvate + L-Glutamate (R00734, EC 2.6.1.1). Catalysed by aspartate aminotransferase: PSH97_07750.
- 2-Oxoglutarate => Succinyl-CoA. 2-Oxoglutarate + CoA + NAD+ <=> Succinyl-CoA + CO2 + NADH + H+ (R08549, EC 1.2.1.105). Catalysed by 2-oxoglutarate dehydrogenase E1 component: PSH97_08315; dihydrolipoyl dehydrogenase: lpdA (PSH97_08325), lpdA (PSH97_12240), lpdA (PSH97_28210); 2-oxoglutarate dehydrogenase E2 component (dihydrolipoamide succinyltransferase): odhB (PSH97_08320).
- 2-Oxoadipate => Glutaryl-CoA. 2-Oxoadipate + CoA + NAD+ <=> Glutaryl-CoA + CO2 + NADH + H+ (R01933, EC 1.2.1.-). Catalysed by dihydrolipoyl dehydrogenase: lpdA; 2-oxoglutarate dehydrogenase E2 component (dihydrolipoamide succinyltransferase): odhB.
- Pyruvate => Acetyl-CoA. Pyruvate + CoA + NAD+ <=> Acetyl-CoA + CO2 + NADH + H+ (R00209, EC 1.2.1.104). Catalysed by pyruvate dehydrogenase E1 component subunit alpha: pdhA (PSH97_17775); pyruvate dehydrogenase E1 component subunit beta: PSH97_17770; pyruvate dehydrogenase E1 component: aceE (PSH97_02175); dihydrolipoyl dehydrogenase: lpdA; pyruvate dehydrogenase E2 component (dihydrolipoyllysine-residue acetyltransferase): aceF (PSH97_02170), PSH97_15820, PSH97_17765.
- 3-Methyl-2-oxobutanoic acid => 2-Methylpropanoyl-CoA. 3-Methyl-2-oxobutanoic acid + CoA + NAD+ <=> 2-Methylpropanoyl-CoA + CO2 + NADH + H+ (R01210, EC 1.2.1.25). Catalysed by 2-oxoisovalerate dehydrogenase E1 component subunit alpha: pdhA (PSH97_04465), PSH97_12255; 2-oxoisovalerate dehydrogenase E1 component subunit beta: PSH97_04470, PSH97_12250; dihydrolipoyl dehydrogenase: lpdA; 2-oxoisovalerate dehydrogenase E2 component (dihydrolipoyl transacylase): PSH97_04475, PSH97_12245.
- 2-Oxobutanoate <=> (S)-2-Aminobutanoate. (S)-2-Aminobutanoate + 2-Oxoglutarate <=> 2-Oxobutanoate + L-Glutamate (R10991, EC 2.6.1.42). Catalysed by branched-chain amino acid aminotransferase: PSH97_12235.
- (S)-3-Methyl-2-oxopentanoic acid => (S)-2-Methylbutanoyl-CoA. (S)-3-Methyl-2-oxopentanoic acid + CoA + NAD+ <=> (S)-2-Methylbutanoyl-CoA + CO2 + NADH + H+ (R03171, EC 1.2.1.25). Catalysed by 2-oxoisovalerate dehydrogenase E1 component subunit alpha: pdhA, PSH97_12255; 2-oxoisovalerate dehydrogenase E1 component subunit beta: PSH97_04470, PSH97_12250; dihydrolipoyl dehydrogenase: lpdA; 2-oxoisovalerate dehydrogenase E2 component (dihydrolipoyl transacylase): PSH97_04475, PSH97_12245.
- Oxaloacetate <=> L-Aspartate. L-Aspartate + 2-Oxoglutarate <=> Oxaloacetate + L-Glutamate (R00355, EC 2.6.1.1). Catalysed by aspartate aminotransferase: PSH97_07750.
- alpha-Isopropylmalate => (2R,3S)-3-Isopropylmalate. (2R,3S)-3-Isopropylmalate <=> alpha-Isopropylmalate (R10170, EC 4.2.1.33). Catalysed by 3-isopropylmalate/(R)-2-methylmalate dehydratase large subunit: leuC; 3-isopropylmalate/(R)-2-methylmalate dehydratase small subunit: leuD.
- (2R,3S)-3-Isopropylmalate => 4-Methyl-2-oxopentanoate. (2R,3S)-3-Isopropylmalate + NAD+ <=> 4-Methyl-2-oxopentanoate + CO2 + NADH + H+ (R10052, EC 1.1.1.85). Catalysed by 3-isopropylmalate dehydrogenase: leuB.
- 4-Methyl-2-oxopentanoate <=> L-Leucine. L-Leucine + 2-Oxoglutarate <=> 4-Methyl-2-oxopentanoate + L-Glutamate (R01090, EC 2.6.1.42). Catalysed by branched-chain amino acid aminotransferase: PSH97_12235.
- 4-Methyl-2-oxopentanoate => 3-Methylbutanoyl-CoA. 4-Methyl-2-oxopentanoate + CoA + NAD+ <=> 3-Methylbutanoyl-CoA + CO2 + NADH + H+ (R01651, EC 1.2.1.25). Catalysed by 2-oxoisovalerate dehydrogenase E1 component subunit alpha: pdhA, PSH97_12255; 2-oxoisovalerate dehydrogenase E1 component subunit beta: PSH97_04470, PSH97_12250; dihydrolipoyl dehydrogenase: lpdA; 2-oxoisovalerate dehydrogenase E2 component (dihydrolipoyl transacylase): PSH97_04475, PSH97_12245.
- 2-(2'-Methylthio)ethylmalic acid <=> 3-(2'-Methylthio)ethylmalic acid (R08620, EC 4.2.1.170). Catalysed by 3-isopropylmalate/(R)-2-methylmalate dehydratase large subunit: leuC.
- Links 2-Oxo-5-methylthiopentanoic acid and Homomethionine. 2-Oxo-5-methylthiopentanoic acid + L-Amino acid <=> Homomethionine + 2-Oxo acid (R08622, EC 2.6.1.-). Catalysed by branched-chain amino acid aminotransferase: PSH97_12235.
- 2-(3'-Methylthio)propylmalic acid <=> 3-(3'-Methylthio)propylmalic acid (R08624, EC 4.2.1.170). Catalysed by 3-isopropylmalate/(R)-2-methylmalate dehydratase large subunit: leuC.
- Links 2-Oxo-6-methylthiohexanoic acid and Dihomomethionine. 2-Oxo-6-methylthiohexanoic acid + L-Amino acid <=> Dihomomethionine + 2-Oxo acid (R08626, EC 2.6.1.-). Catalysed by branched-chain amino acid aminotransferase: PSH97_12235.
- 2-(4'-Methylthio)butylmalic acid <=> 3-(4'-Methylthio)butylmalic acid (R08628, EC 4.2.1.170). Catalysed by 3-isopropylmalate/(R)-2-methylmalate dehydratase large subunit: leuC.
- 2-(5'-Methylthio)pentylmalic acid <=> 3-(5'-Methylthio)pentylmalic acid (R08634, EC 4.2.1.170). Catalysed by 3-isopropylmalate/(R)-2-methylmalate dehydratase large subunit: leuC.
- 2-(6'-Methylthio)hexylmalic acid <=> 3-(6'-Methylthio)hexylmalic acid (R08641, EC 4.2.1.170). Catalysed by 3-isopropylmalate/(R)-2-methylmalate dehydratase large subunit: leuC.
- 2-(7'-Methylthio)heptylmalic acid <=> 3-(7'-Methylthio)heptylmalic acid (R08645, EC 4.2.1.170). Catalysed by 3-isopropylmalate/(R)-2-methylmalate dehydratase large subunit: leuC.

Modules complete in this genome
- Valine/isoleucine biosynthesis, pyruvate => valine / 2-oxobutanoate => isoleucine (M00019)
- Ornithine biosynthesis, glutamate => ornithine (M00028)
- Citrate cycle, first carbon oxidation, oxaloacetate => 2-oxoglutarate (M00010)
- Citrate cycle, second carbon oxidation, 2-oxoglutarate => oxaloacetate (M00011)
- Leucine biosynthesis, 2-oxoisovalerate => 2-oxoisocaproate (M00432)
- Pyruvate oxidation, pyruvate => acetyl-CoA (M00307)
